# Cefaclor Action Pathway (SMP0175246, PW176937)

Organism: Escherichia coli
Category: Metabolite Pathway / Drug Action

## Description
Cefaclor is a 1-β methyl-carbapenem that is structurally related to beta-lactam antibiotics.5 It was first authorized for use in the US in November 2001 and in Europe in April 2002. Shown to be effective against a wide range of Gram-positive and Gram-negative aerobic and anaerobic bacteria, ertapenem is used to treat various bacterial infections. Cefaclor exhibits a bactericidal mode of action. It works by binding to and inhibiting bacterial penicillin-binding proteins (PBPs).5 In Escherichia coli, it has a strong affinity toward PBPs 1a, 1b, 2, 3, 4 and 5 with preferential binding to PBPs 2 and 3.5 Upon binding to PBPs, ertapenem inhibits bacterial cell wall synthesis by interfering with the lengthening and strengthening of the peptidoglycan portion of the cell wall, thereby inhibiting cell wall synthesis.

## References
PMID 29126136, PMID 32119447, PMID 3882429, PMID 9278503, PMID 16738553